Veillonella_dispar (ChildrenGutMicrobialGEMs): genome-scale metabolic model of Veillonella dispar

The model has 1039 reactions, 979 metabolites and 0 genes. Metabolites by compartment: cytosol 859, extracellular 120.

Subsystems (reactions, genes):
- Reactions with no subsystem: 432, 0
- Exchange and demand reactions: 125, 0
- Porphyrin and chlorophyll metabolism: 47, 0
- Purine metabolism: 42, 0
- Pyrimidine metabolism: 39, 0
- Fatty acid biosynthesis: 25, 0
- Phenylalanine, tyrosine and tryptophan biosynthesis: 18, 0
- Cysteine and methionine metabolism: 17, 0
- Folate biosynthesis: 16, 0
- Arginine and proline metabolism: 15, 0
- Ubiquinone and other terpenoid-quinone biosynthesis: 15, 0
- Lipopolysaccharide biosynthesis: 14, 0
- Glycolysis / Gluconeogenesis: 14, 0
- Glycine, serine and threonine metabolism: 12, 0
- Terpenoid backbone biosynthesis: 12, 0
- Pentose phosphate pathway: 11, 0
- Pantothenate and CoA biosynthesis: 11, 0
- Alanine, aspartate and glutamate metabolism: 10, 0
- Histidine metabolism: 10, 0
- Amino sugar and nucleotide sugar metabolism: 9, 0
- Riboflavin metabolism: 9, 0
- Valine, leucine and isoleucine biosynthesis: 9, 0
- One carbon pool by folate: 9, 0
- Lysine biosynthesis: 8, 0
- Pyruvate metabolism: 8, 0
- Nicotinate and nicotinamide metabolism: 8, 0
- Vitamin B6 metabolism: 6, 0
- Valine, leucine and isoleucine degradation: 6, 0
- Fatty acid elongation: 6, 0
- Thiamine metabolism: 6, 0
- Peptidoglycan biosynthesis: 5, 0
- Biotin metabolism: 5, 0
- Glyoxylate and dicarboxylate metabolism: 4, 0
- Citrate cycle (TCA cycle): 3, 0
- Fructose and mannose metabolism: 3, 0
- D-Glutamine and D-glutamate metabolism: 3, 0
- Methane metabolism: 3, 0
- Galactose metabolism: 3, 0
- D-Alanine metabolism: 3, 0
- Glycerophospholipid metabolism: 3, 0
- Propanoate metabolism: 3, 0
- Glutathione metabolism: 3, 0
- Pentose and glucuronate interconversions: 3, 0
- Nitrogen metabolism: 3, 0
- Taurine and hypotaurine metabolism: 2, 0
- Glycerolipid metabolism: 2, 0
- beta-Alanine metabolism: 2, 0
- Carbon fixation in photosynthetic organisms: 2, 0
- Lysine degradation: 2, 0
- Phenylalanine metabolism: 2, 0
- Benzoate degradation: 1, 0
- Selenocompound metabolism: 1, 0
- Aminobenzoate degradation: 1, 0
- Butanoate metabolism: 1, 0
- Biosynthesis of siderophore group nonribosomal peptides: 1, 0
- Tryptophan metabolism: 1, 0
- Fatty acid degradation: 1, 0
- Carbon fixation pathways in prokaryotes: 1, 0
- Styrene degradation: 1, 0
- Tropane, piperidine and pyridine alkaloid biosynthesis: 1, 0
- Toluene degradation: 1, 0

Biomass reaction GramPositiveBiomass auto biomass: 41.2914 ATP + 0.00793966 CoA + 0.193398 L-Arginine + 0.113498 L-Methionine + 37.16 H2O + 0.267561 L-Alanine + 0.186842 L-Threonine + 0.00793966 ACP + 0.00793966 Pyridoxal phosphate + 0.307716 L-Valine + 0.00793966 NADP + 0.00793966 Mg + 0.00793966 Menaquinone 8 + 0.00793966 fe3 + 0.00793966 NAD + 0.00793966 Riboflavin + 0.148326 L-Aspartate + 0.261005 L-Glutamate + 0.056954 L-Cysteine + 0.409331 Glycine + 0.216753 L-Serine + 0.00793966 Siroheme + 0.00793966 Fe2+ + 0.0261242 CTP + 0.161028 L-Proline + 0.0424026 GTP + 0.00180606 Bactoprenyl diphosphate + 0.00180606 Peptidoglycan polymer (n subunits) + 0.00793966 Putrescine + 0.00793966 Spermidine + 0.261005 L-Glutamine + 0.0165298 dATP + 0.00793966 GSH + 0.0165298 TTP + 0.00793966 Mn2+ + 0.34746 L-Leucine + 0.11104 L-Tyrosine + 0.323695 L-Lysine + 0.00793966 Tetrahydrofolate + 0.00793966 K+ + 0.00793966 S-Adenosyl-L-methionine + 0.00793966 2-Demethylmenaquinone 8 + Protein biosynthesis + 0.00793966 5-Methyltetrahydrofolate + 0.00180606 Anteisoheptadecanoyllipoteichoic acid (n=24), linked, N-acetyl-D-glucosamine + 0.00180606 Anteisoheptadecanoyllipoteichoic acid (n=24), linked, unsubstituted + 0.0282247 UTP + 0.00793966 10-Formyltetrahydrofolate + DNA replication + 0.00793966 Co2+ + 0.148326 L-Asparagine + 0.00793966 FAD + 0.00793966 Ubiquinone-8 + 0.0544956 L-Tryptophan + 0.0103468 dCTP + 0.00180606 Stearoyllipoteichoic acid (n=24), linked, unsubstituted + 0.00180606 Stearoyllipoteichoic acid (n=24), linked, N-acetyl-D-glucosamine + 0.00793966 Calomide + 0.00793966 TPP + RNA transcription + 0.270429 L-Isoleucine + 0.176189 L-Phenylalanine + 0.00858713 Dianteisoheptadecanoylphosphatidylethanolamine + 0.0103468 dGTP + 0.0819482 L-Histidine + 0.00793966 Cl- + 0.00858713 Diisoheptadecanoylphosphatidylethanolamine + 0.00858713 phosphatidylethanolamine dioctadecanoyl + 0.00793966 Zn2+ + 0.00793966 Heme + 0.00180606 Isoheptadecanoyllipoteichoic acid (n=24), linked, N-acetyl-D-glucosamine + 0.00180606 Isoheptadecanoyllipoteichoic acid (n=24), linked, unsubstituted + 0.00793966 Sulfate + 0.00793966 Cu2+ + 0.00180606 Stearoyllipoteichoic acid (n=24), linked, glucose substituted + 0.00858713 Dianteisoheptadecanoylphosphatidylglycerol + 0.00858713 Diisoheptadecanoylphosphatidylglycerol + 0.00858713 Stearoylcardiolipin (B. subtilis) + 0.00180606 Isoheptadecanoyllipoteichoic acid (n=24), linked, glucose substituted + 0.00180606 glycerol teichoic acid (n=45), linked, glucose substituted + 0.00180606 Isoheptadecanoyllipoteichoic acid (n=24), linked, D-alanine substituted + 0.00180606 Anteisoheptadecanoyllipoteichoic acid (n=24), linked, glucose substituted + 0.00858713 Phosphatidylglycerol dioctadecanoyl + 0.00858713 Isoheptadecanoylcardiolipin (B. subtilis) + 0.00180606 Anteisoheptadecanoyllipoteichoic acid (n=24), linked, D-alanine substituted + 0.00180606 Stearoyllipoteichoic acid (n=24), linked, D-alanine substituted + 0.00793966 Ca2+ + 0.00858713 Anteisoheptadecanoylcardiolipin (B. subtilis) + 0.00180606 tcam + 0.00180606 glycerol teichoic acid (n=45), linked, D-ala substituted + 0.00180606 glycerol teichoic acid (n=45), linked, unsubstituted => 41.257 H+ + 41.257 ADP + 41.2491 Phosphate + 0.184899 PPi + 0.00722423 Peptidoglycan polymer (n-1 subunits) + 0.00793966 Dimethylbenzimidazole + 0.00793966 apo-ACP + 0.00793966 Cobinamide + Biomass